Reactions with no subsystem in an organism or community that the file does not name
Subsystem of 17522 (SBRG/Pseudomonas_putida_GEMs), a genome-scale metabolic model of an organism or community that the file does not name. It holds 51 reactions and 54 genes.

1. phosphoadenylyl selenate reductase thioredoxin (ADSELR), EC 1.8.4.8
   3'-Phosphoadenylylselenate + Reduced thioredoxin -> 2 H+ + Adenosine 3',5'-bisphosphate + Selenite + Oxidized thioredoxin  (cytosol)
   Genes: (PP_2328 and PP_5215) or (PP_2328 and PP_5069) or (PP_2328 and PP_0510)

2. oxoglutarate dehydrogenase dihydrolipoamide S succinyltransferase reversible (AKGDbr), EC 2.3.1.61
   CoA + S Succinyldihydrolipoamide <-> Dihydrolipoamide + Succinyl-CoA  (cytosol)
   Genes: PP_4188

3. Biomass P putida KT2440 aa DNA RNA ATP murein FA ions (BiomassKT2440_Core2)
   0.000223 10-Formyltetrahydrofolate [cytosol] + 0.000223 [2Fe-2S] iron-sulfur cluster [cytosol] + 0.000223 [4Fe-4S] iron-sulfur cluster [cytosol] + 0.000223 5-Methyltetrahydrofolate [cytosol] + 0.000279 Acetyl-CoA [cytosol] + 0.598267 L-Alanine [cytosol] + 0.000223 S-Adenosyl-L-methionine [cytosol] + 0.354251 L-Arginine [cytosol] + 0.158931 L-Asparagine [cytosol] + 0.284685 L-Aspartate [cytosol] + 46.9189 ATP [cytosol] + 0.000223 Biotinyl 5 AMP [cytosol] + 0.004226 Calcium [cytosol] + 0.000223 Chorismate [cytosol] + 0.004226 Chloride [cytosol] + 0.000167 CoA [cytosol] + 0.002817 Co2+ [cytosol] + 0.159783 CTP [cytosol] + 0.002817 Copper [cytosol] + 0.055652 L-Cysteine [cytosol] + 0.010804 DATP [cytosol] + 0.01721 DCTP [cytosol] + 0.017423 DGTP [cytosol] + 0.010854 DTTP [cytosol] + 0.000223 FAD [cytosol] + 0.00634 Fe2+ [cytosol] + 0.00634 Iron (Fe3+) [cytosol] + 0.251507 L-Glutamine [cytosol] + 0.301809 L-Glutamate [cytosol] + 0.431309 Glycine [cytosol] + 0.210704 GTP [cytosol] + 41.3974 H2O [cytosol] + 0.000223 Heme O [cytosol] + 0.126289 L-Histidine [cytosol] + 0.244551 L-Isoleucine [cytosol] + 0.158509 Potassium [cytosol] + 0.628769 L-Leucine [cytosol] + 3e-06 Lipoate (protein bound) [cytosol] + 0.180336 L-Lysine [cytosol] + 3.1e-05 Malonyl CoA [cytosol] + 0.122008 L-Methionine [cytosol] + 0.007044 Magnesium [cytosol] + 0.000223 5,10-Methylenetetrahydrofolate [cytosol] + 0.002817 Molybdate [cytosol] + 0.012699 Two disacharide linked murein units, pentapeptide crosslinked tetrapeptide (A2pm->D-ala) (middle of chain) [compartment p] + 0.003522 Sodium [cytosol] + 0.001786 NAD+ [cytosol] + 4.4e-05 NADH [cytosol] + 0.000111 NADP+ [cytosol] + 0.000335 NADPH [cytosol] + 0.010567 Ammonium [cytosol] + 0.002817 Nickel [cytosol] + 0.00858 Phosphatidylethanolamine (dihexadecanoyl, n-C16:0) [cytosol] + 0.042623 Phosphatidylethanolamine (dihexadec-9enoyl, n-C16:1) [cytosol] + 0.002855 Phosphatidylethanolamine (dioctadecanoyl, n-C18:0) [cytosol] + 0.019426 Phosphatidylethanolamine (dioctadec-11-enoyl, n-C18:1) [cytosol] + 0.004743 Phosphatidylglycerol (dihexadecanoyl, n-C16:0) [cytosol] + 0.023561 Phosphatidylglycerol (dihexadec-9-enoyl, n-C16:1) [cytosol] + 0.001578 Phosphatidylglycerol (dioctadecanoyl, n-C18:0) [cytosol] + 0.010738 Phosphatidylglycerol (dioctadec-11-enoyl, n-C18:1) [cytosol] + 0.191038 L-Phenylalanine [cytosol] + 0.000223 Protoheme [cytosol] + 0.011635 Phospho 6 heptosyl 1 3 ethanolaminephosphate 2 phospho 4 heptosyl 1 5 kdo2 lipidA [cytosol] + 0.26328 L-Proline [cytosol] + 0.03327 Putrescine [cytosol] + 0.000223 Pyridoxal 5'-phosphate [cytosol] + 0.000223 Ubiquinol-8 [cytosol] + 0.000223 Riboflavin [cytosol] + 0.301274 L-Serine [cytosol] + 0.000223 Siroheme [cytosol] + 0.003522 Sulfate [cytosol] + 9.8e-05 Succinyl-CoA [cytosol] + 0.000223 5,6,7,8-Tetrahydrofolate [cytosol] + 0.256324 L-Threonine [cytosol] + 0.077592 L-Tryptophan [cytosol] + 0.135921 L-Tyrosine [cytosol] + 5.5e-05 Undecaprenyl diphosphate [cytosol] + 0.143215 UTP [cytosol] + 0.389034 L-Valine [cytosol] + 0.002817 Zinc [cytosol] -> 46.7502 ADP [cytosol] + 46.7502 H+ [cytosol] + 46.7467 Phosphate [cytosol] + 0.73868 Diphosphate [cytosol]

4. Biomass P putida KT2440 aa DNA RNA ATP murein FA ions soluble (BiomassKT2440_WT3)
   0.000223 10-Formyltetrahydrofolate [cytosol] + 0.000223 [2Fe-2S] iron-sulfur cluster [cytosol] + 0.000223 [4Fe-4S] iron-sulfur cluster [cytosol] + 0.000223 5-Methyltetrahydrofolate [cytosol] + 0.000279 Acetyl-CoA [cytosol] + 0.000223 Adenosylcobalamin [cytosol] + 0.598267 L-Alanine [cytosol] + 0.000223 S-Adenosyl-L-methionine [cytosol] + 0.354251 L-Arginine [cytosol] + 0.158931 L-Asparagine [cytosol] + 0.284685 L-Aspartate [cytosol] + 46.9189 ATP [cytosol] + 0.000223 Bis-molybdopterin guanine dinucleotide [cytosol] + 0.000223 Biotinyl 5 AMP [cytosol] + 0.004226 Calcium [cytosol] + 0.000223 Chorismate [cytosol] + 0.004226 Chloride [cytosol] + 1.8e-05 Cardiolipin (tetratetradecanoyl, n-C14:0) [compartment p] + 0.000578 Cardiolipin (tetrahexadecanoyl, n-C16:0) [compartment p] + 0.002873 Cardiolipin (tetrahexadec-9-enoyl, n-C16:1) [compartment p] + 0.000192 Cardiolipin (tetraoctadecanoyl, n-C18:0) [compartment p] + 0.001309 Cardiolipin (tetraoctadec-11-enoyl, n-C18:1) [compartment p] + 0.000167 CoA [cytosol] + 0.002817 Co2+ [cytosol] + 0.00041 Cyclopropane phosphatidylethanolamine (dihexadec-9,10-cyclo-anoyl, n-C16:0 cyclo) [cytosol] + 0.000226 Cyclopropane phosphatidylglycerol (dihexadec-9,10-cyclo-anoyl, n-C16:0 cyclo) [cytosol] + 0.159783 CTP [cytosol] + 0.002817 Copper [cytosol] + 0.055652 L-Cysteine [cytosol] + 0.010804 DATP [cytosol] + 0.01721 DCTP [cytosol] + 0.017423 DGTP [cytosol] + 0.010854 DTTP [cytosol] + 0.000223 FAD [cytosol] + 0.00634 Fe2+ [cytosol] + 0.00634 Iron (Fe3+) [cytosol] + 0.251507 L-Glutamine [cytosol] + 0.301809 L-Glutamate [cytosol] + 0.431309 Glycine [cytosol] + 0.000223 Reduced glutathione [cytosol] + 0.210704 GTP [cytosol] + 41.3974 H2O [cytosol] + 0.000223 Heme O [cytosol] + 0.126289 L-Histidine [cytosol] + 0.244551 L-Isoleucine [cytosol] + 0.158509 Potassium [cytosol] + 0.628769 L-Leucine [cytosol] + 0.000223 Lipoate (protein bound) [cytosol] + 0.008696 Lipopolysacharide LPS from P putida KT2440 [extracellular space] + 0.180336 L-Lysine [cytosol] + 3.1e-05 Malonyl CoA [cytosol] + 0.122008 L-Methionine [cytosol] + 0.007044 Magnesium [cytosol] + 0.000223 5,10-Methylenetetrahydrofolate [cytosol] + 0.002817 Manganese [cytosol] + 0.002817 Molybdate [cytosol] + 0.000223 Molybdopterin guanine dinucleotide [cytosol] + 0.001979 Two linked disacharide tripeptide murein units (uncrosslinked, middle of chain) [compartment p] + 0.000326 Two disacharide linked murein units, tripeptide crosslinked tetrapeptide (A2pm->D-ala) (middle of chain) [compartment p] + 0.007917 Two linked disacharide tetrapeptide murein units (uncrosslinked, middle of chain) [compartment p] + 0.002941 Two disacharide linked murein units, tetrapeptide corsslinked tetrapeptide (A2pm->D-ala) (middle of chain) [compartment p] + 6.6e-05 Three disacharide linked murein units (tetrapeptide crosslinked tetrapeptide (A2pm->D-ala) & tetrapeptide corsslinked tetrapeptide (A2pm->D-ala)) (middle of chain) [compartment p] + 0.003522 Sodium [cytosol] + 0.001786 NAD+ [cytosol] + 4.4e-05 NADH [cytosol] + 0.000111 NADP+ [cytosol] + 0.000335 NADPH [cytosol] + 0.010567 Ammonium [cytosol] + 0.002817 Nickel [cytosol] + 0.000251 Phosphatidylethanolamine (ditetradecanoyl, n-C14:0) [cytosol] + 0.007882 Phosphatidylethanolamine (dihexadecanoyl, n-C16:0) [cytosol] + 0.039155 Phosphatidylethanolamine (dihexadec-9enoyl, n-C16:1) [cytosol] + 0.002622 Phosphatidylethanolamine (dioctadecanoyl, n-C18:0) [cytosol] + 0.017845 Phosphatidylethanolamine (dioctadec-11-enoyl, n-C18:1) [cytosol] + 0.000138 Phosphatidylglycerol (ditetradecanoyl, n-C14:0) [cytosol] + 0.004354 Phosphatidylglycerol (dihexadecanoyl, n-C16:0) [cytosol] + 0.021632 Phosphatidylglycerol (dihexadec-9-enoyl, n-C16:1) [cytosol] + 0.001449 Phosphatidylglycerol (dioctadecanoyl, n-C18:0) [cytosol] + 0.009859 Phosphatidylglycerol (dioctadec-11-enoyl, n-C18:1) [cytosol] + 0.191038 L-Phenylalanine [cytosol] + 0.000223 Protoheme [cytosol] + 0.000223 Reduced pyrroloquinoline-quinone [cytosol] + 0.26328 L-Proline [cytosol] + 0.03327 Putrescine [cytosol] + 0.000223 Pyridoxal 5'-phosphate [cytosol] + 0.000223 Pyoverdine P putida specific [extracellular space] + 0.000223 Ubiquinol-8 [cytosol] + 0.000223 Riboflavin [cytosol] + 0.301274 L-Serine [cytosol] + 0.000223 Siroheme [cytosol] + 0.003522 Sulfate [cytosol] + 9.8e-05 Succinyl-CoA [cytosol] + 0.000223 5,6,7,8-Tetrahydrofolate [cytosol] + 0.000223 Tetrahydromonapterin [cytosol] + 0.000223 Thiamine diphosphate [cytosol] + 0.256324 L-Threonine [cytosol] + 0.077592 L-Tryptophan [cytosol] + 0.135921 L-Tyrosine [cytosol] + 5.5e-05 Undecaprenyl diphosphate [cytosol] + 0.143215 UTP [cytosol] + 0.389034 L-Valine [cytosol] + 0.002817 Zinc [cytosol] -> 46.7502 ADP [cytosol] + 46.7502 H+ [cytosol] + 46.7467 Phosphate [cytosol] + 0.73868 Diphosphate [cytosol]

5. alcohol dehydrogenase forward rxn ethanol acetaldehyde (ALCDpp), EC 1.1.1.1
   Ethanol + Pyrroloquinoline-quinone -> Acetaldehyde + Reduced pyrroloquinoline-quinone  (compartment p)
   Genes: PP_2674

6. catalase periplasm (CATpp), EC 1.11.1.6
   2 Hydrogen peroxide -> 2 H2O + O2  (compartment p)
   Genes: PP_0481

7. Precorrin 3B synthase CobG (COBG)
   2 H+ + NADH + O2 + Precorrin 3 A -> H2O + NAD+ + Precorrin 3B  (cytosol)
   Genes: PP_4829

8. D Amino acid dehydrogenase phe D (DAAD6), EC 1.4.99.1
   FAD + H2O + D-phenylalanine -> FADH2 + Ammonium + Phenylpyruvate  (cytosol)
   Genes: PP_5270

9. Dihydromonapterin reductase (DHMPTRx)
   Dihydromonapterin + H+ + NADH -> NAD+ + Tetrahydromonapterin  (cytosol)
   Genes: nfnB

10. 3 dehydroquinate dehydratase (DHQD), EC 4.2.1.10
   3-Dehydroquinate <-> 3-Dehydroshikimate + H2O  (cytosol)
   Genes: PP_0560 or PP_2407

11. DsbCglutathione thiotransferase (DSBCGT)
   Protein disulfide isomerase II (oxidized) + 2 Reduced glutathione -> Protein disulfide isomerase II (reduced) + Oxidized glutathione  (compartment p)
   Genes: PP_1469

12. DsbD reductase (DSBDR)
   Fused thiol:disulfide interchange protein (oxidized) + Reduced thioredoxin -> Fused thiol:disulfide interchange protein (reduced) + Oxidized thioredoxin  (cytosol)
   Genes: (PP_0561 and PP_5215) or (PP_0561 and PP_0510) or (PP_0561 and PP_5069) or (PP_4235 and PP_5215) or (PP_4235 and PP_0510) or (PP_4235 and PP_5069)

13. DsbGglutathione thiotransferase (DSBGGT)
   Periplasmic disulfide isomerase/thiol-disulphide oxidase (oxidized) + 2 Reduced glutathione -> Periplasmic disulfide isomerase/thiol-disulphide oxidase (reduced) + Oxidized glutathione  (compartment p)
   Genes: PP_4237

14. 3 hydroxyacyl CoA dehydratase 3 hydroxybutanoyl CoA (ECOAE), EC 5.1.2.3
   (S)-3-Hydroxybutanoyl-CoA <-> (R)-3-Hydroxybutyryl-CoA  (cytosol)
   Genes: PP_2136

15. R hydroxy acyl CoA thioesterase C40 (RHACOAE40)
   (R)-3-Hydroxybutyryl-CoA + H2O -> (R)-3-Hydroxybutanoate + CoA + H+  (cytosol)
   Genes: PP_4762

16. FMN reductase (FMNR2r)
   FMN + H+ + NADPH <-> Reduced FMN + NADP+  (cytosol)
   Genes: PP_1638

17. carboxylic acid dissociation (H2CO3D2)
   H+ + Bicarbonate <-> Carbonic acid  (cytosol)
   Genes: PP_s0001

18. 3 hydroxyacyl CoA dehydrogenase 3 oxovaleryl CoA (HACD9i), EC 1.1.1.35
   3-Hydroxypentoyl-CoA + NAD+ -> 3-Ocopentanoyl-CoA + H+ + NADH  (cytosol)
   Genes: PP_2214 or PP_2136

19. acetyl CoA C acyltransferase 3 oxovaleryl CoA (KAT9), EC 2.3.1.16
   3-Ocopentanoyl-CoA + CoA -> Acetyl-CoA + Propanoyl-CoA  (cytosol)
   Genes: PP_2137 or PP_2215

20. L_Aminoacid acyltransferase (MTSOXINACT)
   Acetyl-CoA + Methionine sulfoximine -> N Acetylmethionine sulfoximine + CoA + H+  (cytosol)
   Genes: PP_4846

21. hydroxyisourate hydrolase (HIUHY)
   5-Hydroxyisourate + H2O <-> 5-Hydroxy-2-oxo-4-ureido-2,5-dihydro-1H-imidazole-5-carboxylate  (cytosol)
   Genes: PP_4285

22. 3 ketoacyl CoA thiolase (KAT2), EC 2.3.1.16
   3-Oxohexanoyl-CoA + CoA -> Acetyl-CoA + Butanoyl-CoA  (cytosol)
   Genes: PP_2137 or PP_2215

23. 3 ketoacyl CoA thiolase (KAT3), EC 2.3.1.16
   3-Oxooctanoyl-CoA + CoA -> Acetyl-CoA + Hexanoyl-CoA (n-C6:0CoA)  (cytosol)
   Genes: PP_2137 or PP_2215

24. 3 ketoacyl CoA thiolase (KAT4), EC 2.3.1.16
   3-Oxodecanoyl-CoA + CoA -> Acetyl-CoA + Octanoyl-CoA (n-C8:0CoA)  (cytosol)
   Genes: PP_2137 or PP_2215

25. 3 ketoacyl CoA thiolase (KAT5), EC 2.3.1.16
   3-Oxododecanoyl-CoA + CoA -> Acetyl-CoA + Decanoyl-CoA (n-C10:0CoA)  (cytosol)
   Genes: PP_2137 or PP_2215

26. 3 ketoacyl CoA thiolase (KAT6), EC 2.3.1.16
   3-Oxotetradecanoyl-CoA + CoA -> Acetyl-CoA + Dodecanoyl-CoA (n-C12:0CoA)  (cytosol)
   Genes: PP_2137 or PP_2215

27. 3 ketoacyl CoA thiolase (KAT7), EC 2.3.1.16
   3-Oxohexadecanoyl-CoA + CoA -> Acetyl-CoA + Tetradecanoyl-CoA (n-C14:0CoA)  (cytosol)
   Genes: PP_2137 or PP_2215

28. leucine dehydrogenase (LEUDHr), EC 1.4.1.9
   H2O + L-Leucine + NAD+ <-> 4-Methyl-2-oxopentanoate + H+ + NADH + Ammonium  (cytosol)
   Genes: PP_4617

29. maltokinase (MAL1K)
   ATP + Maltose -> ADP + H+ + Alpha-maltose 1-phosphate  (cytosol)
   Genes: PP_4059

30. NADH peroxidase (NADHPO), EC 1.11.1.1
   Hydrogen peroxide + H+ + NADH -> 2 H2O + NAD+  (cytosol)
   Genes: PP_2439 and PP_2440

31. 2 oxopent 4 enoate hydratase m xylene (OP4ENH3), EC 4.2.1.80
   2-Hydroxy-2,4-pentadienoate + H2O -> 4 Hydroxy 2 oxovalerate  (cytosol)
   Genes: pWW0_094

32. 4 hydroxy 2 oxopentanoate aldolase m xylene (HOPNTAL3)
   4 Hydroxy 2 oxovalerate -> Acetaldehyde + Pyruvate  (cytosol)
   Genes: pWW0_092

33. L allo Threonine Aldolase (THRA2r), EC 4.1.2.5
   L-Allo-threonine <-> Acetaldehyde + Glycine  (cytosol)
   Genes: PP_0321

34. Rubredoxin oxidoreductase reversible (RDXRr)
   NADH + 2 Rubredoxin oxidized <-> H+ + NAD+ + 2 Rubredoxin reduced  (cytosol)
   Genes: PP_5315 and PP_5314

35. Choline_phosphate phosphatase (CHLPi)
   Choline phosphate + H2O -> Choline + Phosphate  (cytosol)
   Genes: PP_5130

36. Ethanolamine_phosphate phosphatase (ETHPi)
   Ethanolamine phosphate + H2O -> Ethanolamine + Phosphate  (cytosol)
   Genes: PP_5130

37. Malonyl-ACP transferase (MACPT), EC 2.3.1.187
   Acetyl-ACP + Malonate -> Acetate + Malonyl-[acyl-carrier protein]  (cytosol)
   Genes: KPN_01563

38. Sulfurtransferase (thiosulfate) (SULFT)
   Cyanide ion + Thiosulfate -> Sulfite + Thiocyanate  (cytosol)
   Genes: 31800_03200 or 12633_00434 or 12633_01328 or 12633_05174

39. CARBOXYMETHYLENEBUTENOLIDASE-RXN (CMLBL)
   4-carboxylatomethylenebut-2-en-4-olide + H2O -> H+ + Maleylacetate  (cytosol)
   Genes: 31800_02671 or 31800_02958

40. Amylo-1,6-glucosidase, 4-alpha-glucanotransferase EC:2.4.1.25 (r1391)
   Phosphorylase-limit dextrin (glycogenin-1,6{4[1,4-Glc], 4[1,4-Glc]}) -> Glycogenin-G7G1  (cytosol)
   Genes: 12633_03649

41. 8-oxo-dGTP diphosphohydrolase (DGTP8DETOX)
   8-oxo-dGTP + H2O -> 8-oxo-dGMP + H+ + Diphosphate  (cytosol)
   Genes: 12633_04365

42. Tryptophan synthase (TRPS2_1)
   Indole + L-Serine -> H2O + L-Tryptophan  (cytosol)
   Genes: 12633_00074

43. phenol 2 monooxygenase) (PHENOL2MONOO)
   H+ + NADPH + O2 + Phenol -> Catechol + H2O + NADP+  (cytosol)
   Genes: a17522_03110 and tomA1

44. L-ARABINOSE-1-DEHYDROGENASE-RXN (ARABD)
   L-arabinono-1,4-lactone + H+ + NADH -> L-Arabinose + NAD+  (cytosol)
   Genes: a17522_02949

45. L-arabino-1,4-lactonase (LARABLN)
   L-arabinono-1,4-lactone + H2O -> L-arabinate + H+  (cytosol)
   Genes: a700447_02470

46. L-arabinate dehydratase (LARABTD)
   L-arabinate -> 2-dehydro-3-deoxy L-arabinate + H2O  (cytosol)
   Genes: a17522_02946

47. 2-dehydro-3-deoxy L-arabinate aldolase (2DLARAA)
   2-dehydro-3-deoxy L-arabinate -> Glycolaldehyde + Pyruvate  (cytosol)
   Genes: a17522_02948

48. phosphoadenylyl selenate reductase glutaredoxin (ADSELR2), EC 1.8.4.8
   3'-Phosphoadenylylselenate + Glutaredoxin (reduced) -> Glutaredoxin (oxidized) + 2 H+ + Adenosine 3',5'-bisphosphate + Selenite  (cytosol)
   Genes: PP_2328 and PP_5054

49. glutaredoxin reductase (GRXR), EC 1.8.4.2
   Glutaredoxin (oxidized) + 2 Reduced glutathione -> Glutaredoxin (reduced) + Oxidized glutathione  (cytosol)
   Genes: PP_5054

50. glutamate dehydrogenase NAD (GLUDx), EC 1.4.1.2
   L-Glutamate + H2O + NAD+ <-> 2-Oxoglutarate + H+ + NADH + Ammonium  (cytosol)
   Genes: PP_2080

51. prephenate transaminase (PPHNTA), EC 2.6.1.57
   L-Arogenate + 2-Oxoglutarate <-> L-Glutamate + H+ + Prephenate  (cytosol)
   Genes: PP_1972